SRR9205619.asm1 (Gibbons-Lab/2021_microbiome_course_data): Nucleotide Metabolism
Organism: an organism or community that the file does not name
52 reactions and 24 genes.
The model file names no subsystems; reactions are grouped by the subsystem or pathway that their identifiers have in BiGG, VMH, KEGG or MetaCyc, so a group may be only a fragment of its pathway.

1. Adenylate kinase (Inorganic triphosphate), EC 2.7.4.3
   AMP + Inorganic triphosphate <-> ADP + Diphosphate  (cytosol)
   Genes: k141_2736_9

2. Adenylate kinase (Inorganic triphosphate)
   AMP + Inorganic triphosphate <-> ADP + Diphosphate  (cytosol)
   Genes: k141_2736_9

3. ADPribose diphosphatase
   ADPribose + H2O -> AMP + Alpha-D-Ribose 5-phosphate + 2 H+  (cytosol)
   Genes: k141_1197_1

4. NCAIR synthetase and NCAIR mutase
   5-amino-1-(5-phospho-D-ribosyl)imidazole + ATP + Bicarbonate -> 5-amino-1-(5-phospho-D-ribosyl)imidazole-4-carboxylate + ADP + H+ + Phosphate  (cytosol)
   Genes: k141_896_21 and k141_896_22

5. Carbamate kinase
   ATP + CO2 + Ammonium -> ADP + Carbamoyl phosphate + 2 H+  (cytosol)
   Genes: k141_1195_3

6. Aspartate carbamoyltransferase
   L-Aspartate + Carbamoyl phosphate -> N-Carbamoyl-L-aspartate + H+ + Phosphate  (cytosol)
   Genes: k141_1868_15

7. DTTP cytidine 5'-phosphotransferase
   Cytidine + DTTP <-> CMP + DTDP + H+  (cytosol)
   Genes: k141_1754_34

8. CMP deaminase, EC 3.5.4.12
   CMP + H2O + H+ -> Ammonium + UMP  (cytosol)
   Genes: k141_1379_27

9. CTP synthase  NH3, EC 6.3.4.2
   ATP + Ammonium + UTP -> ADP + CTP + 2 H+ + Phosphate  (cytosol)
   Genes: k141_2158_2 or k141_808_67

10. Cytidine kinase (ATP)
   ATP + Cytidine -> ADP + CMP + H+  (cytosol)
   Genes: k141_1754_34

11. Cytidine kinase (GTP)
   Cytidine + GTP -> CMP + GDP + H+  (cytosol)
   Genes: k141_1754_34

12. Cytidylate kinase (dCMP,dGTP)
   Cytidine + DGTP <-> CMP + DGDP + H+  (cytosol)
   Genes: k141_1754_34

13. DATP cytidine 5'-phosphotransferase
   Cytidine + DATP -> CMP + DADP + H+  (cytosol)
   Genes: k141_1754_34

14. Deoxyadenosine kinase
   ATP + Deoxyadenosine -> ADP + DAMP + H+  (cytosol)
   Genes: k141_808_38

15. DATP uridine 5'-phosphotransferase
   DATP + Uridine -> DADP + UMP + H+  (cytosol)
   Genes: k141_1754_34

16. DCTP cytidine 5'-phosphotransferase
   Cytidine + DCTP -> CMP + DCDP + H+  (cytosol)
   Genes: k141_1754_34

17. ATP deoxyguanosine 5'-phosphotransferase
   ATP + Deoxyguanosine -> ADP + DGMP + H+  (cytosol)
   Genes: k141_808_38

18. DGTP uridine 5'-phosphotransferase
   DGTP + Uridine -> DGDP + UMP + H+  (cytosol)
   Genes: k141_1754_34

19. Dihydoorotic acid dehydrogenase NAD
   (S)-Dihydroorotate + NAD+ -> H+ + NADH + Orotate  (cytosol)
   Genes: k141_285_43 or (k141_1868_10 and k141_1868_9)

20. Deoxyribokinase
   ATP + Deoxyribose -> 2-Deoxy-D-ribose 5-phosphate + ADP + H+  (cytosol)
   Genes: k141_180_2

21. DTTP uridine 5'-phosphotransferase
   DTTP + Uridine -> DTDP + UMP + H+  (cytosol)
   Genes: k141_1754_34

22. DUTP cytidine 5'-phosphotransferase
   Cytidine + DUTP -> CMP + DUDP + H+  (cytosol)
   Genes: k141_1754_34

23. DUTP diphosphatase
   DUTP + H2O -> DUMP + Diphosphate + H+  (cytosol)
   Genes: k141_1677_2

24. 5'-nucleotidase (dUMP)
   DUMP + H2O -> Deoxyuridine + Phosphate  (cytosol)
   Genes: k141_1963_99 or k141_2736_2

25. Deoxyuridine kinase (ATP:Deoxyuridine)
   ATP + Deoxyuridine -> ADP + DUMP + H+  (cytosol)
   Genes: k141_1963_99

26. Deoxyuridine phosphorylase
   Deoxyuridine + Phosphate <-> 2-Deoxy-D-ribose 1-phosphate + Uracil  (cytosol)
   Genes: k141_2286_2 or k141_657_2

27. Purine-nucleoside phosphorylase (Deoxyadenosine)
   Deoxyadenosine + Phosphate <-> 2-Deoxy-D-ribose 1-phosphate + Adenine  (cytosol)
   Genes: k141_2286_2

28. Purine-nucleoside phosphorylase (Deoxyguanosine)
   Deoxyguanosine + Phosphate <-> 2-Deoxy-D-ribose 1-phosphate + Guanine  (cytosol)
   Genes: k141_2286_2

29. Purine-nucleoside phosphorylase (Deoxyinosine)
   Deoxyinosine + Phosphate <-> 2-Deoxy-D-ribose 1-phosphate + Hypoxanthine  (cytosol)
   Genes: k141_2286_2

30. Purine-nucleoside phosphorylase (Inosine)
   Inosine + Phosphate <-> Hypoxanthine + Alpha-D-Ribose 1-phosphate  (cytosol)
   Genes: k141_2286_2

31. Purine-nucleoside phosphorylase (Adenosine)
   Adenosine + Phosphate <-> Adenine + Alpha-D-Ribose 1-phosphate  (cytosol)
   Genes: k141_2286_2

32. Purine-nucleoside phosphorylase (Xanthosine)
   Phosphate + Xanthosine <-> Alpha-D-Ribose 1-phosphate + Xanthine  (cytosol)
   Genes: k141_2286_2

33. Pyrimidine-nucleoside phosphorylase (cytosine)
   Cytidine + Phosphate <-> Cytosine + Alpha-D-Ribose 1-phosphate  (cytosol)
   Genes: k141_657_2

34. DUTP uridine 5'-phosphotransferase
   DUTP + Uridine -> DUDP + UMP + H+  (cytosol)
   Genes: k141_1754_34

35. Glutamyl-tRNA synthetase
   ATP + L-Glutamate + TRNA (Glu) -> AMP + L-Glutamyl-tRNA(Glu) + Diphosphate  (cytosol)
   Genes: k141_71_4

36. 5-Methylcytosine aminohydrolase, EC 3.5.4.1
   5-Methylcytosine + H2O + H+ -> Ammonium + Thymine  (cytosol)
   Genes: k141_149_1

37. Nucleoside triphosphate pyrophosphorylase (ditp)
   DITP(4-) + H2O -> DIMP C10H12N4O7P + Diphosphate + H+  (cytosol)
   Genes: k141_2702_2

38. Nucleoside triphosphate pyrophosphorylase (xtp)
   H2O + XTP -> Diphosphate + Xanthosine 5'-phosphate + H+  (cytosol)
   Genes: k141_2702_2

39. Nucleoside triphosphate pyrophosphorylase (dgtp)
   DGTP + H2O -> DGMP + Diphosphate + H+  (cytosol)
   Genes: k141_2702_2

40. Nucleoside triphosphate pyrophosphorylase (gtp)
   GTP + H2O -> GMP + Diphosphate + H+  (cytosol)
   Genes: k141_2702_2

41. Nucleoside triphosphate pyrophosphorylase (utp)
   H2O + UTP -> Diphosphate + UMP + H+  (cytosol)
   Genes: k141_2702_2

42. Nucleoside triphosphate pyrophosphorylase (itp)
   H2O + ITP -> IMP + Diphosphate + H+  (cytosol)
   Genes: k141_2702_2

43. Purine-nucleoside phosphorylase (Guanosine)
   Guanosine + Phosphate -> Guanine + Alpha-D-Ribose 1-phosphate  (cytosol)
   Genes: k141_2286_2

44. Pyrimidine-nucleoside phosphorylase (uracil)
   Phosphate + Uridine -> Alpha-D-Ribose 1-phosphate + Uracil  (cytosol)
   Genes: k141_657_2

45. Thymidine kinase (ATP:thymidine)
   ATP + Thymidine -> ADP + DTMP + H+  (cytosol)
   Genes: k141_1963_99

46. UTP cytidine 5'-phosphotransferase
   Cytidine + UTP -> CMP + UDP + H+  (cytosol)
   Genes: k141_1754_34

47. DCTP uridine 5'-phosphotransferase
   DCTP + Uridine -> DCDP + UMP + H+  (cytosol)
   Genes: k141_1754_34

48. UTP uridine 5'-phosphotransferase
   Uridine + UTP -> UDP + UMP + H+  (cytosol)
   Genes: k141_1754_34

49. Uridine kinase (ATP:Uridine)
   ATP + Uridine -> ADP + UMP + H+  (cytosol)
   Genes: k141_1754_34

50. Uridine kinase (GTP:Uridine)
   GTP + Uridine -> GDP + UMP + H+  (cytosol)
   Genes: k141_1754_34

51. Uridine kinase (ITP:Uridine)
   ITP + Uridine -> IDP + UMP + H+  (cytosol)
   Genes: k141_1754_34

52. ITP cytidine 5'-phosphotransferase
   Cytidine + ITP -> CMP + IDP + H+  (cytosol)
   Genes: k141_1963_43

Genes: k141_2736_9, k141_1197_1, k141_896_21, k141_896_22, k141_1868_15, k141_1195_3, k141_1754_34, k141_1379_27, k141_2158_2, k141_808_67, k141_808_38, k141_285_43, k141_1868_10, k141_1868_9, k141_180_2, k141_1963_99, k141_2286_2, k141_657_2, k141_1677_2, k141_71_4, k141_149_1, k141_2736_2, k141_2702_2, k141_1963_43